One subsystem of Gut microbiome atlas model msp_0968c, a genome-scale metabolic model of Veillonella magna (metagenomic species pangenome msp_0968c): 3 reactions.
The model file names no subsystems; reactions are grouped by the subsystem or pathway that their identifiers have in BiGG, VMH, KEGG or MetaCyc, so a group may be only a fragment of its pathway.

1. D-Ribulose 1,5-bisphosphate carboxy-lyase (dimerizing), EC 4.1.1.39
   H2O + CO2 + D-Ribulose 1,5-bisphosphate → 2 H+ + 2 3-Phosphoglycerate  (cytosol)

2. D-Fructose 6-phosphate:D-glyceraldehyde-3-phosphate glycolaldehyde, EC 2.2.1.1
   D-fructose-6-phosphate + Glyceraldehyde3-phosphate ⇌ D-Xylulose5-phosphate + D-Erythrose4-phosphate  (cytosol)

3. Sedoheptulose 1,7-bisphosphate D-glyceraldehyde-3-phosphate-lyase, EC 4.1.2.13
   Sedoheptulose 1,7-bisphosphate ⇌ Glycerone-phosphate + D-Erythrose4-phosphate  (cytosol)

Subsystem: Carbon fixation in photosynthetic organisms